Lysine metabolism in Escherichia coli ARS4 2123
Subsystem of AGORA2 Escherichia coli ARS4 2123, a genome-scale metabolic model of Escherichia coli ARS4 2123, version 2.01. It holds 21 reactions and 25 genes.

- N2-Acetyl-L-aminoadipyl-delta-phosphate + NADPH → N2-Acetyl-L-aminoadipate semialdehyde + NADP+ + phosphate in the cytosol. Lysine biosynthesis AAA pathway 2/AcetylCoA to Lysine, encoded by ECARS42123_RS05415 or WP_000799946.1 or WP_001289173.1. MetaNetX MNXR22677.
- H2O + Lysopine + NADP+ ⇌ H+ + L-lysine + NADPH + Pyruvate in the cytosol. N2-(D-1-carboxylethyl)-L-lysine:NADP+ oxidoreductase (L-lysine-forming), encoded by ECARS42123_RS20940 or WP_001298540.1.
- L-lysine ⇌ (3S)-3,6-Diaminohexanoate in the cytosol. Lysine 2,3-aminomutase (EC 5.4.3.2), encoded by ECARS42123_RS01780. MetaNetX MNXR3345.
- H+ + L-lysine → 1,5-Diaminopentane + CO2 in the cytosol. lysine decarboxylase (EC 4.1.1.18), encoded by (WP_000978665.1 or WP_001295380.1) or ECARS42123_RS01855 or ECARS42123_RS21845. MetaNetX MNXR3346.
- 1,5-Diaminopentane + 2-Oxoglutarate → L-glutamate + H2O + H+ + Piperideine in the cytosol. Cadaverine aminotranferase, no gene assigned.
- 5-Aminopentanoate + 2-Oxoglutarate ⇌ L-glutamate + 5-Oxopentanoate in the cytosol. 5-aminopentanoate:2-oxoglutarate aminotransferase (EC 2.6.1.48), no gene assigned. MetaNetX MNXR30727.
- 2-Oxoglutarate + N-Succinyl-LL-2,6-diaminoheptanedioate ⇌ L-glutamate + N-Succinyl-2-L-amino-6-oxoheptanedioate in the cytosol. succinyldiaminopimelate transaminase (EC 2.6.1.17), encoded by 1005563.3.3691_8.peg. MetaNetX MNXR32377.
- H2O + NAD+ + 5-Oxopentanoate ⇌ Glutarate + 2 H+ + NADH in the cytosol. glutarate-semialdehyde:NAD+ oxidoreductase (EC 1.2.1.20), no gene assigned. MetaNetX MNXR4009.
- ATP + CoA + Glutarate → ADP + glutaryl-CoA(5-) + phosphate in the cytosol. glutaryl-CoA synthetase (EC 6.2.1.6), no gene assigned.
- 2 H2O + NAD+ + Piperideine → 5-Aminopentanoate + H+ + NADH in the cytosol. Piperideine dehydrogenase (EC 1.5.1), no gene assigned.
- L-lysine ⇌ D-lysine in the cytosol. Lysine racemase, encoded by ECARS42123_RS03285 or ECARS42123_RS10800.
- D-lysine ⇌ 2,5-Diaminohexanoate in the cytosol. D-2,6-Diaminohexanoic acid 5,6-aminomutase, encoded by WP_000045295.1.
- L-Aspartate 4-semialdehyde + Pyruvate ⇌ 4-hydroxy-tetrahydrodipicolinate + H2O + H+ in the cytosol. 4-hydroxy-tetrahydrodipicolinate synthase, encoded by 1005563.3.2814.peg or 1005563.3.4454.peg.
- 4-hydroxy-tetrahydrodipicolinate + H+ + NADH ⇌ H2O + NAD+ + 2,3,4,5-Tetrahydrodipicolinate in the cytosol. 4-hydroxy-tetrahydrodipicolinate reductase, encoded by 1005563.3.65.peg.
- H2O + Succinyl-CoA + 2,3,4,5-Tetrahydrodipicolinate → CoA + N-Succinyl-2-L-amino-6-oxoheptanedioate in the cytosol. tetrahydrodipicolinate succinylase (EC 2.3.1.117), encoded by 1005563.3.208.peg. MetaNetX MNXR5036.
- H2O + N6-Acetyl-LL-2,6-diaminoheptanedioate ⇌ LL-2,6-Diaminoheptanedioate + Acetate in the cytosol. N-acetyl-L,L-diaminopimelate deacetylase (EC 3.5.1.47), encoded by 1005563.3.4193_17.peg. MetaNetX MNXR6536.
- LL-2,6-Diaminoheptanedioate ⇌ meso-2,6-Diaminoheptanedioate in the cytosol. diaminopimelate epimerase (EC 5.1.1.7), encoded by WP_001160654.1 or ECARS42123_RS03465. MetaNetX MNXR1432.
- meso-2,6-Diaminoheptanedioate + H+ → CO2 + L-lysine in the cytosol. diaminopimelate decarboxylase (EC 4.1.1.20), encoded by 1005563.3.2435_21.peg or 1005563.3.4205_22.peg. MetaNetX MNXR1430.
- S-Adenosyl-L-methionine + Peptidyl-L-lysine → Protein N6-Methyl-L-Lysine + S-Adenosyl-L-homocysteine in the cytosol. HMR 6975 (EC 2.1.1.43), encoded by ECARS42123_RS11325. Rhea 51739; KEGG R03875.
- Protein N6-Methyl-L-Lysine + S-Adenosyl-L-methionine → Protein N6,N6-dimethyl-L-lysine + S-Adenosyl-L-homocysteine in the cytosol. S-Adenosyl-L-Methionine:Cytochrome-C-L-Lysine N6-Methyltransferase (EC 2.1.1.43), encoded by ECARS42123_RS11325. Rhea 54199; KEGG R04866.
- H2O + N-Succinyl-LL-2,6-diaminoheptanedioate → LL-2,6-Diaminoheptanedioate + Succinate in the cytosol. succinyl-diaminopimelate desuccinylase (EC 3.5.1.18), encoded by 1005563.3.2807.peg. MetaNetX MNXR4792.